Streptomycin biosynthesis in Porphyromonas gingivalis
Subsystem of 837.134 (emmamglass/reconstructor), a genome-scale metabolic model of Porphyromonas gingivalis. It holds 6 reactions and 10 genes.
The model file names no subsystems; reactions are grouped by the subsystem or pathway that their identifiers have in BiGG, VMH, KEGG or MetaCyc, so a group may be only a fragment of its pathway.
Gene identifiers with a prefix, such as saci:Sinac_5086, appear to be sequence matches in KEGG and can belong to other species.

- L-Inositol + NAD <-> 2-Inosose + NADH + H+ in the cytosol. myo-Inositol:NAD+ 2-oxidoreductase (EC 1.1.1.18), encoded by saci:Sinac_5086 or bsau:DWV08_14330.
- ATP + D-Glucose <-> ADP + H+ + D-glucose-6-phosphate in the cytosol. Hexokinase (EC 2.7.1.1, 2.7.1.2), encoded by pgt:PGTDC60_0564 or myl:C3E77_01360 or pgn:PGN_0380.
- Glucose-1-phosphate + TTP <-> PPi + dTDPglucose in the cytosol. Dttp:Alpha-D-Glucose-1-Phosphate Thymidylyltransferase (EC 2.7.7.24), encoded by pgi:PG_1563 or xyl:ET495_09035.
- dTDPglucose -> H2O + dTDP-4-oxo-6-deoxy-D-glucose in the cytosol. Dtdp-Glucose 4,6-Dehydratase (EC 4.2.1.46), encoded by pgi:PG_1560.
- dTDP-4-oxo-6-deoxy-D-glucose <-> dTDP-4-oxo-L-rhamnose in the cytosol. dTDP-4-dehydro-6-deoxy-D-glucose 3,5-epimerase (EC 5.1.3.13), encoded by pgi:PG_1562.
- dTDP-4-oxo-L-rhamnose + NADPH + H+ <-> dTDP-rhamnose + NADP in the cytosol. Dtdp-4-Dehydrorhamnose Reductase (EC 1.1.1.133), encoded by pgi:PG_1561.

Genes: saci:Sinac_5086, bsau:DWV08_14330, pgi:PG_1561, pgt:PGTDC60_0564, myl:C3E77_01360, pgn:PGN_0380, pgi:PG_1563, xyl:ET495_09035, pgi:PG_1562, pgi:PG_1560